# Alanine, aspartate and glutamate metabolism - Dolichospermum sp. DL01
KEGG pathway doc00250
Organism: Dolichospermum sp. DL01 (Prokaryotes > Bacteria > Cyanobacteriota > Dolichospermum)
Projected from a reference pathway through KEGG orthologs, so not all of it need apply to this organism.
Only part of this genome's gene assignments is listed here.
Class: Metabolism > Amino acid metabolism

Reactions:
- L-Glutamate <=> Ammonia + 2-Oxoglutarate. L-Glutamate + NAD+ + H2O <=> 2-Oxoglutarate + Ammonia + NADH + H+ (R00243, EC 1.4.1.3). Catalysed by glutamate dehydrogenase (NAD(P)+): HEQ26_14000.
- L-Glutamate <=> Ammonia + 2-Oxoglutarate. L-Glutamate + NADP+ + H2O <=> 2-Oxoglutarate + Ammonia + NADPH + H+ (R00248, EC 1.4.1.3). Catalysed by glutamate dehydrogenase (NAD(P)+): HEQ26_14000.
- L-Glutamate => L-Glutamine. ATP + L-Glutamate + Ammonia <=> ADP + Orthophosphate + L-Glutamine (R00253, EC 6.3.1.2). Catalysed by glutamine synthetase: glnA (HEQ26_06780).
- L-Glutamine => Ammonia + L-Glutamate. L-Glutamine + H2O <=> L-Glutamate + Ammonia (R00256, EC 3.5.1.2, 6.3.5.5). Catalysed by glutaminase: glsA (HEQ26_05440); carbamoyl-phosphate synthase large subunit: carB (HEQ26_06465); carbamoyl-phosphate synthase small subunit: carA (HEQ26_09885); phosphoribosylformylglycinamidine synthase subunit PurQ / glutaminase: purQ (HEQ26_02310).
- L-Glutamine => Carbamoyl phosphate. 2 ATP + L-Glutamine + HCO3- + H2O <=> 2 ADP + Orthophosphate + L-Glutamate + Carbamoyl phosphate (R00575, EC 6.3.5.5). Catalysed by carbamoyl-phosphate synthase large subunit: carB; carbamoyl-phosphate synthase small subunit: carA.
- L-Glutamine => D-Glucosamine 6-phosphate. L-Glutamine + D-Fructose 6-phosphate <=> L-Glutamate + D-Glucosamine 6-phosphate (R00768, EC 2.6.1.16). Catalysed by glutamine---fructose-6-phosphate transaminase (isomerizing): glmS (HEQ26_01630).
- (S)-1-Pyrroline-5-carboxylate <=> L-Glutamate. (S)-1-Pyrroline-5-carboxylate + NAD+ + 2 H2O <=> L-Glutamate + NADH + H+ (R00707, EC 1.2.1.88). Catalysed by RHH-type transcriptional regulator, proline utilization regulon repressor / proline dehydrogenase / delta 1-pyrroline-5-carboxylate dehydrogenase: pruA (HEQ26_20165).
- (S)-1-Pyrroline-5-carboxylate <=> L-Glutamate. (S)-1-Pyrroline-5-carboxylate + NADP+ + 2 H2O <=> L-Glutamate + NADPH + H+ (R00708, EC 1.2.1.88). Catalysed by RHH-type transcriptional regulator, proline utilization regulon repressor / proline dehydrogenase / delta 1-pyrroline-5-carboxylate dehydrogenase: pruA.
- Pyruvate => L-Alanine. L-Alanine + NAD+ + H2O <=> Pyruvate + Ammonia + NADH + H+ (R00396, EC 1.4.1.1). Catalysed by alanine dehydrogenase: ald (HEQ26_13030).
- L-Aspartate => Oxaloacetate. L-Aspartate + H2O + Oxygen <=> Oxaloacetate + Ammonia + Hydrogen peroxide (R00357, EC 1.4.3.16). Catalysed by L-aspartate oxidase: nadB (HEQ26_07670).
- L-Asparagine => L-Aspartate. L-Asparagine + H2O <=> L-Aspartate + Ammonia (R00485, EC 3.5.1.1). Catalysed by L-asparaginase / beta-aspartyl-peptidase: HEQ26_22225.
- L-Aspartate <=> L-Asparagine. ATP + L-Aspartate + L-Glutamine + H2O <=> AMP + Diphosphate + L-Asparagine + L-Glutamate (R00578, EC 6.3.5.4). Catalysed by asparagine synthase (glutamine-hydrolysing): HEQ26_20565.
- N-(L-Arginino)succinate => Fumarate. N-(L-Arginino)succinate <=> Fumarate + L-Arginine (R01086, EC 4.3.2.1). Catalysed by argininosuccinate lyase: argH (HEQ26_01760).
